# Biosynthesis of secondary metabolites - Candidatus Rhabdochlamydia porcellionis
KEGG pathway rpor01110
Organism: Candidatus Rhabdochlamydia porcellionis (Prokaryotes > Bacteria > Chlamydiota > Rhabdochlamydia)
Projected from a reference pathway through KEGG orthologs, so not all of it need apply to this organism.
Only part of this genome's gene assignments is listed here.
Class: Pathway map

## Heme biosynthesis, plants and bacteria, glutamate => heme (module M00121, complete in this genome)
1. L-Glutamate <=> L-Glutamyl-tRNA(Glu). tRNA(Glu) + L-Glutamate + ATP <=> L-Glutamyl-tRNA(Glu) + Diphosphate + AMP (R05578, EC 6.1.1.17). Catalysed by glutamyl-tRNA synthetase: RHAB15C_0000140.
2. L-Glutamyl-tRNA(Glu) <=> (S)-4-Amino-5-oxopentanoate. L-Glutamyl-tRNA(Glu) + NADPH + H+ <=> (S)-4-Amino-5-oxopentanoate + tRNA(Glu) + NADP+ (R04109, EC 1.2.1.70). Catalysed by glutamyl-tRNA reductase: RHAB15C_0001061.
3. (S)-4-Amino-5-oxopentanoate <=> 5-Aminolevulinate. 5-Aminolevulinate <=> (S)-4-Amino-5-oxopentanoate (R02272, EC 5.4.3.8). Catalysed by glutamate-1-semialdehyde 2,1-aminomutase: RHAB15C_0000550.
4. 5-Aminolevulinate <=> Porphobilinogen. 2 5-Aminolevulinate <=> Porphobilinogen + 2 H2O (R00036, EC 4.2.1.24). Catalysed by porphobilinogen synthase: RHAB15C_0001315.
5. Porphobilinogen <=> Hydroxymethylbilane. 4 Porphobilinogen + H2O <=> Hydroxymethylbilane + 4 Ammonia (R00084, EC 2.5.1.61). Catalysed by hydroxymethylbilane synthase: RHAB15C_0000276.
6. Hydroxymethylbilane <=> Uroporphyrinogen III. Hydroxymethylbilane <=> Uroporphyrinogen III + H2O (R03165, EC 4.2.1.75). Catalysed by uroporphyrinogen-III synthase: RHAB15C_0000277.
7. Uroporphyrinogen III <=> Coproporphyrinogen III. Uroporphyrinogen III <=> Coproporphyrinogen III + 4 CO2 (R03197, EC 4.1.1.37). Catalysed by uroporphyrinogen decarboxylase: RHAB15C_0000262.
8. Coproporphyrinogen III <=> Protoporphyrinogen IX. Coproporphyrinogen III + Oxygen <=> Protoporphyrinogen IX + 2 CO2 + 2 H2O (R03220, EC 1.3.3.3). Catalysed by coproporphyrinogen III oxidase: RHAB15C_0000263.
9. Protoporphyrinogen IX <=> Protoporphyrin. Protoporphyrinogen IX + 3 Oxygen <=> Protoporphyrin + 3 Hydrogen peroxide (R03222, EC 1.3.3.4). Catalysed by protoporphyrinogen/coproporphyrinogen III oxidase: RHAB15C_0000264.
10. Protoporphyrin <=> Heme. Protoporphyrin + Fe2+ <=> Heme + 2 H+ (R00310, EC 4.98.1.1). Catalysed by protoporphyrin/coproporphyrin ferrochelatase: RHAB15C_0001167.

## Shikimate pathway, phosphoenolpyruvate + erythrose-4P => chorismate (module M00022, complete in this genome)
1. Phosphoenolpyruvate + D-Erythrose 4-phosphate <=> 2-Dehydro-3-deoxy-D-arabino-heptonate 7-phosphate. Phosphoenolpyruvate + D-Erythrose 4-phosphate + H2O <=> 2-Dehydro-3-deoxy-D-arabino-heptonate 7-phosphate + Orthophosphate (R01826, EC 2.5.1.54). Catalysed by 3-deoxy-7-phosphoheptulonate synthase: RHAB15C_0000482.
2. 2-Dehydro-3-deoxy-D-arabino-heptonate 7-phosphate <=> 3-Dehydroquinate. 2-Dehydro-3-deoxy-D-arabino-heptonate 7-phosphate <=> 3-Dehydroquinate + Orthophosphate (R03083, EC 4.2.3.4). Catalysed by 3-dehydroquinate synthase: RHAB15C_0000686.
3. 3-Dehydroquinate <=> 3-Dehydroshikimate. 3-Dehydroquinate <=> 3-Dehydroshikimate + H2O (R03084, EC 4.2.1.10). Catalysed by 3-dehydroquinate dehydratase / shikimate dehydrogenase: RHAB15C_0000685.
4. 3-Dehydroshikimate <=> Shikimate. Shikimate + NADP+ <=> 3-Dehydroshikimate + NADPH + H+ (R02413, EC 1.1.1.25). Catalysed by 3-dehydroquinate dehydratase / shikimate dehydrogenase: RHAB15C_0000685.
5. Shikimate <=> Shikimate 3-phosphate. ATP + Shikimate <=> ADP + Shikimate 3-phosphate (R02412, EC 2.7.1.71). Catalysed by shikimate kinase: RHAB15C_0000688.
6. Shikimate 3-phosphate <=> 5-O-(1-Carboxyvinyl)-3-phosphoshikimate. Phosphoenolpyruvate + Shikimate 3-phosphate <=> Orthophosphate + 5-O-(1-Carboxyvinyl)-3-phosphoshikimate (R03460, EC 2.5.1.19). Catalysed by 3-phosphoshikimate 1-carboxyvinyltransferase: RHAB15C_0000687.
7. 5-O-(1-Carboxyvinyl)-3-phosphoshikimate <=> Chorismate. 5-O-(1-Carboxyvinyl)-3-phosphoshikimate <=> Chorismate + Orthophosphate (R01714, EC 4.2.3.5). Catalysed by chorismate synthase: RHAB15C_0000689.

## dTDP-L-Rha biosynthesis, Glc-1P => dTDP-L-Rha (module M00793, complete in this genome)
1. D-Glucose 1-phosphate <=> dTDP-glucose. dTTP + D-Glucose 1-phosphate <=> Diphosphate + dTDP-glucose (R02328, EC 2.7.7.24). Catalysed by glucose-1-phosphate thymidylyltransferase: RHAB15C_0000921.
2. dTDP-glucose <=> dTDP-4-oxo-6-deoxy-D-glucose. dTDP-glucose <=> dTDP-4-oxo-6-deoxy-D-glucose + H2O (R06513, EC 4.2.1.46). Catalysed by dTDP-glucose 4,6-dehydratase: RHAB15C_0001207.
3. dTDP-4-oxo-6-deoxy-D-glucose <=> dTDP-4-dehydro-beta-L-rhamnose (R06514, EC 5.1.3.13). Catalysed by dTDP-4-dehydrorhamnose 3,5-epimerase: RHAB15C_0001209.
4. dTDP-4-dehydro-beta-L-rhamnose <=> dTDP-L-rhamnose. dTDP-L-rhamnose + NADP+ <=> dTDP-4-dehydro-beta-L-rhamnose + NADPH + H+ (R02777, EC 1.1.1.133). Catalysed by dTDP-4-dehydrorhamnose reductase: RHAB15C_0001208.

## Menaquinone biosynthesis, chorismate (+ polyprenyl-PP) => menaquinol (module M00116, partly present)
1. Chorismate <=> Isochorismate (R01717, EC 5.4.4.2). Catalysed by menaquinone-specific isochorismate synthase: RHAB15C_0000587.
2. Isochorismate <=> 2-Succinyl-5-enolpyruvyl-6-hydroxy-3-cyclohexene-1-carboxylate. Isochorismate + 2-Oxoglutarate <=> 2-Succinyl-5-enolpyruvyl-6-hydroxy-3-cyclohexene-1-carboxylate + CO2 (R08165, EC 2.2.1.9). Catalysed by 2-succinyl-5-enolpyruvyl-6-hydroxy-3-cyclohexene-1-carboxylate synthase: RHAB15C_0000586.
3. 2-Succinyl-5-enolpyruvyl-6-hydroxy-3-cyclohexene-1-carboxylate <=> (1R,6R)-6-Hydroxy-2-succinylcyclohexa-2,4-diene-1-carboxylate. 2-Succinyl-5-enolpyruvyl-6-hydroxy-3-cyclohexene-1-carboxylate <=> (1R,6R)-6-Hydroxy-2-succinylcyclohexa-2,4-diene-1-carboxylate + Pyruvate (R08166, EC 4.2.99.20). Catalysed by 2-succinyl-6-hydroxy-2,4-cyclohexadiene-1-carboxylate synthase: RHAB15C_0000469.
4. (1R,6R)-6-Hydroxy-2-succinylcyclohexa-2,4-diene-1-carboxylate <=> 2-Succinylbenzoate. 2-Succinylbenzoate + H2O <=> (1R,6R)-6-Hydroxy-2-succinylcyclohexa-2,4-diene-1-carboxylate (R04031, EC 4.2.1.113). Catalysed by o-succinylbenzoate synthase: RHAB15C_0000581.
5. 2-Succinylbenzoate <=> 2-Succinylbenzoyl-CoA. ATP + 2-Succinylbenzoate + CoA <=> AMP + Diphosphate + 2-Succinylbenzoyl-CoA (R04030, EC 6.2.1.26). Catalysed by o-succinylbenzoate---CoA ligase: RHAB15C_0000580.
6. 2-Succinylbenzoyl-CoA <=> 1,4-Dihydroxy-2-naphthoyl-CoA. 2-Succinylbenzoyl-CoA <=> 1,4-Dihydroxy-2-naphthoyl-CoA + H2O (R07263, EC 4.1.3.36). Catalysed by naphthoate synthase: RHAB15C_0000583.
7. 1,4-Dihydroxy-2-naphthoyl-CoA <=> 1,4-Dihydroxy-2-naphthoate. 1,4-Dihydroxy-2-naphthoyl-CoA + H2O <=> 1,4-Dihydroxy-2-naphthoate + CoA (R07262, EC 3.1.2.28). Catalysed by 1,4-dihydroxy-2-naphthoyl-CoA hydrolase: RHAB15C_0000579.
8. 1,4-Dihydroxy-2-naphthoate + all-trans-Polyprenyl diphosphate <=> Demethylmenaquinol. all-trans-Polyprenyl diphosphate + 1,4-Dihydroxy-2-naphthoate <=> Demethylmenaquinol + Diphosphate + CO2 (R10757, EC 2.5.1.74). Catalysed by 1,4-dihydroxy-2-naphthoate polyprenyltransferase: RHAB15C_0000582.
9. Demethylmenaquinol <=> Menaquinol. Demethylmenaquinol + S-Adenosyl-L-methionine <=> Menaquinol + S-Adenosyl-L-homocysteine (R09736, EC 2.1.1.163). Catalysed by demethylmenaquinone methyltransferase / 2-methoxy-6-polyprenyl-1,4-benzoquinol methylase: RHAB15C_0000588.

## C5 isoprenoid biosynthesis, non-mevalonate pathway (module M00096, partly present)
1. D-Glyceraldehyde 3-phosphate + Pyruvate <=> 1-Deoxy-D-xylulose 5-phosphate. Pyruvate + D-Glyceraldehyde 3-phosphate <=> 1-Deoxy-D-xylulose 5-phosphate + CO2 (R05636, EC 2.2.1.7). Catalysed by 1-deoxy-D-xylulose-5-phosphate synthase: RHAB15C_0000600.
2. 1-Deoxy-D-xylulose 5-phosphate <=> 2-C-Methyl-D-erythritol 4-phosphate. 2-C-Methyl-D-erythritol 4-phosphate + NADP+ <=> 1-Deoxy-D-xylulose 5-phosphate + NADPH + H+ (R05688, EC 1.1.1.267). Catalysed by 1-deoxy-D-xylulose-5-phosphate reductoisomerase: RHAB15C_0000322.
3. 2-C-Methyl-D-erythritol 4-phosphate <=> 4-(Cytidine 5'-diphospho)-2-C-methyl-D-erythritol. 2-C-Methyl-D-erythritol 4-phosphate + CTP <=> 4-(Cytidine 5'-diphospho)-2-C-methyl-D-erythritol + Diphosphate (R05633, EC 2.7.7.60). Catalysed by 2-C-methyl-D-erythritol 4-phosphate cytidylyltransferase: RHAB15C_0001024.
4. 4-(Cytidine 5'-diphospho)-2-C-methyl-D-erythritol <=> 2-Phospho-4-(cytidine 5'-diphospho)-2-C-methyl-D-erythritol. 4-(Cytidine 5'-diphospho)-2-C-methyl-D-erythritol + ATP <=> 2-Phospho-4-(cytidine 5'-diphospho)-2-C-methyl-D-erythritol + ADP (R05634, EC 2.7.1.148). Catalysed by 4-diphosphocytidyl-2-C-methyl-D-erythritol kinase: RHAB15C_0000967.
5. 2-Phospho-4-(cytidine 5'-diphospho)-2-C-methyl-D-erythritol <=> 2-C-Methyl-D-erythritol 2,4-cyclodiphosphate. 2-Phospho-4-(cytidine 5'-diphospho)-2-C-methyl-D-erythritol <=> 2-C-Methyl-D-erythritol 2,4-cyclodiphosphate + CMP (R05637, EC 4.6.1.12). Catalysed by 2-C-methyl-D-erythritol 2,4-cyclodiphosphate synthase: RHAB15C_0000138.
6. 2-C-Methyl-D-erythritol 2,4-cyclodiphosphate <=> 1-Hydroxy-2-methyl-2-butenyl 4-diphosphate. 2-C-Methyl-D-erythritol 2,4-cyclodiphosphate + 2 Reduced ferredoxin <=> 1-Hydroxy-2-methyl-2-butenyl 4-diphosphate + H2O + 2 Oxidized ferredoxin (R08689, EC 1.17.7.1). Catalysed by (E)-4-hydroxy-3-methylbut-2-enyl-diphosphate synthase: RHAB15C_0001123. Alternatively: 1-Hydroxy-2-methyl-2-butenyl 4-diphosphate + H2O + Oxidized flavodoxin <=> 2-C-Methyl-D-erythritol 2,4-cyclodiphosphate + Reduced flavodoxin (R10859, EC 1.17.7.3). Catalysed by (E)-4-hydroxy-3-methylbut-2-enyl-diphosphate synthase: RHAB15C_0001123.
7. 1-Hydroxy-2-methyl-2-butenyl 4-diphosphate <=> Isopentenyl diphosphate. 1-Hydroxy-2-methyl-2-butenyl 4-diphosphate + 2 Reduced ferredoxin + 2 H+ <=> Isopentenyl diphosphate + 2 Oxidized ferredoxin + H2O (R05884, EC 1.17.7.4). Catalysed by 4-hydroxy-3-methylbut-2-en-1-yl diphosphate reductase: RHAB15C_0000738.
8. Isopentenyl diphosphate <=> Dimethylallyl diphosphate. Reaction R01123.

## Lysine biosynthesis, DAP aminotransferase pathway, aspartate => lysine (module M00527, partly present)
1. L-Aspartate <=> 4-Phospho-L-aspartate. ATP + L-Aspartate <=> ADP + 4-Phospho-L-aspartate (R00480, EC 2.7.2.4). Catalysed by aspartate kinase: RHAB15C_0000930.
2. 4-Phospho-L-aspartate <=> L-Aspartate 4-semialdehyde. L-Aspartate 4-semialdehyde + Orthophosphate + NADP+ <=> 4-Phospho-L-aspartate + NADPH + H+ (R02291, EC 1.2.1.11). Catalysed by aspartate-semialdehyde dehydrogenase: RHAB15C_0001132.
3. L-Aspartate 4-semialdehyde <=> (2S,4S)-4-Hydroxy-2,3,4,5-tetrahydrodipicolinate. L-Aspartate 4-semialdehyde + Pyruvate <=> (2S,4S)-4-Hydroxy-2,3,4,5-tetrahydrodipicolinate + H2O (R10147, EC 4.3.3.7). Catalysed by 4-hydroxy-tetrahydrodipicolinate synthase: RHAB15C_0000012.
4. (2S,4S)-4-Hydroxy-2,3,4,5-tetrahydrodipicolinate <=> 2,3,4,5-Tetrahydrodipicolinate. 2,3,4,5-Tetrahydrodipicolinate + NAD+ + H2O <=> (2S,4S)-4-Hydroxy-2,3,4,5-tetrahydrodipicolinate + NADH + H+ (R04198, EC 1.17.1.8). Catalysed by 4-hydroxy-tetrahydrodipicolinate reductase: RHAB15C_0001070. Alternatively: 2,3,4,5-Tetrahydrodipicolinate + NADP+ + H2O <=> (2S,4S)-4-Hydroxy-2,3,4,5-tetrahydrodipicolinate + NADPH + H+ (R04199, EC 1.17.1.8). Catalysed by 4-hydroxy-tetrahydrodipicolinate reductase: RHAB15C_0001070.
5. 2,3,4,5-Tetrahydrodipicolinate <=> LL-2,6-Diaminoheptanedioate. LL-2,6-Diaminoheptanedioate + 2-Oxoglutarate <=> 2,3,4,5-Tetrahydrodipicolinate + L-Glutamate + H2O (R07613, EC 2.6.1.83). Catalysed by LL-diaminopimelate aminotransferase: RHAB15C_0000273.
6. LL-2,6-Diaminoheptanedioate <=> meso-2,6-Diaminoheptanedioate (R02735, EC 5.1.1.7). Catalysed by diaminopimelate epimerase: RHAB15C_0000224.
7. meso-2,6-Diaminoheptanedioate <=> L-Lysine. Reaction R00451.

## Glyoxylate cycle (module M00012, partly present)
1. Acetyl-CoA + Oxaloacetate <=> Citrate. Citrate + CoA <=> Acetyl-CoA + H2O + Oxaloacetate (R00351, EC 2.3.3.1). Catalysed by citrate synthase: RHAB15C_0000901.
2. Citrate <=> cis-Aconitate. Citrate <=> cis-Aconitate + H2O (R01325, EC 4.2.1.3). Catalysed by aconitate hydratase A / 2-methylisocitrate dehydratase: RHAB15C_0001027.
3. cis-Aconitate <=> Isocitrate. Isocitrate <=> cis-Aconitate + H2O (R01900, EC 4.2.1.3). Catalysed by aconitate hydratase A / 2-methylisocitrate dehydratase: RHAB15C_0001027.
4. Isocitrate <=> Glyoxylate. Reaction R00479.
5. Acetyl-CoA + Glyoxylate => (S)-Malate. Reaction R00472 or R00473 then R10612.
6. (S)-Malate <=> Oxaloacetate. (S)-Malate + NAD+ <=> Oxaloacetate + NADH + H+ (R00342, EC 1.1.1.37). Catalysed by malate dehydrogenase: RHAB15C_0000902.

## Trehalose biosynthesis, D-glucose-1P => trehalose (module M00565, partly present)
1. D-Glucose 1-phosphate <=> ADP-glucose. ATP + D-Glucose 1-phosphate <=> Diphosphate + ADP-glucose (R00948, EC 2.7.7.27). Catalysed by glucose-1-phosphate adenylyltransferase: RHAB15C_0001262.
2. ADP-glucose <=> Amylose. ADP-glucose + Amylose <=> ADP + Amylose (R02421, EC 2.4.1.21). Catalysed by starch synthase: RHAB15C_0000975.
3. Amylose <=> Starch (R02110, EC 2.4.1.18). Catalysed by 1,4-alpha-glucan branching enzyme: RHAB15C_0000878.
4. Starch <=> Maltodextrin. Starch + n H2O <=> (n+1) Maltodextrin (R11261, EC 3.2.1.68). Catalysed by isoamylase: RHAB15C_0000573.
5. Maltodextrin <=> 1-alpha-D-[(1->4)-alpha-D-Glucosyl](n-1)-alpha-D-glucopyranoside. Reaction R01824.
6. 1-alpha-D-[(1->4)-alpha-D-Glucosyl](n-1)-alpha-D-glucopyranoside <=> alpha,alpha-Trehalose. Reaction R11256.

## C10-C20 isoprenoid biosynthesis, bacteria (module M00364, partly present)
1. Dimethylallyl diphosphate + Isopentenyl diphosphate <=> Geranyl diphosphate. Dimethylallyl diphosphate + Isopentenyl diphosphate <=> Diphosphate + Geranyl diphosphate (R01658, EC 2.5.1.1). Catalysed by geranylgeranyl diphosphate synthase, type II: RHAB15C_0000628, RHAB15C_0001341.
2. Geranyl diphosphate + Isopentenyl diphosphate <=> trans,trans-Farnesyl diphosphate. Geranyl diphosphate + Isopentenyl diphosphate <=> Diphosphate + trans,trans-Farnesyl diphosphate (R02003, EC 2.5.1.10). Catalysed by geranylgeranyl diphosphate synthase, type II: RHAB15C_0000628, RHAB15C_0001341.
3. trans,trans-Farnesyl diphosphate + Isopentenyl diphosphate <=> Geranylgeranyl diphosphate. trans,trans-Farnesyl diphosphate + Isopentenyl diphosphate <=> Diphosphate + Geranylgeranyl diphosphate (R02061, EC 2.5.1.29). Catalysed by geranylgeranyl diphosphate synthase, type II: RHAB15C_0000628, RHAB15C_0001341.

## Further reactions
3-Methyl-2-oxobutanoic acid <=> L-Valine. L-Valine + 2-Oxoglutarate <=> 3-Methyl-2-oxobutanoic acid + L-Glutamate (R01214, EC 2.6.1.42). Catalysed by branched-chain amino acid aminotransferase: RHAB15C_0001116.
(S)-3-Methyl-2-oxopentanoic acid <=> L-Isoleucine. L-Isoleucine + 2-Oxoglutarate <=> (S)-3-Methyl-2-oxopentanoic acid + L-Glutamate (R02199, EC 2.6.1.42). Catalysed by branched-chain amino acid aminotransferase: RHAB15C_0001116.
Glycine <=> L-Serine. 5,10-Methylenetetrahydrofolate + Glycine + H2O <=> Tetrahydrofolate + L-Serine (R00945, EC 2.1.2.1). Catalysed by glycine hydroxymethyltransferase: RHAB15C_0000222.
Glycine <=> Ammonia. Glycine + Tetrahydrofolate + NAD+ <=> 5,10-Methylenetetrahydrofolate + Ammonia + CO2 + NADH + H+ (R01221, EC 1.4.1.27). Catalysed by dihydrolipoyl dehydrogenase: RHAB15C_0000566, RHAB15C_0001259; glycine cleavage system H protein: RHAB15C_0000298.
2-Polyprenyl-6-hydroxyphenol <=> 2-Polyprenyl-6-methoxyphenol. 2-Polyprenyl-6-hydroxyphenol + S-Adenosyl-L-methionine <=> 2-Polyprenyl-6-methoxyphenol + S-Adenosyl-L-homocysteine (R08769, EC 2.1.1.222). Catalysed by 2-polyprenyl-6-hydroxyphenyl methylase / 3-demethylubiquinone-9 3-methyltransferase: RHAB15C_0001343.
2-Methoxy-6-all-trans-polyprenyl-1,4-benzoquinol <=> 5-Methoxy-2-methyl-3-(all-trans-polyprenyl)benzene-1,4-diol. S-Adenosyl-L-methionine + 2-Methoxy-6-all-trans-polyprenyl-1,4-benzoquinol <=> S-Adenosyl-L-homocysteine + 5-Methoxy-2-methyl-3-(all-trans-polyprenyl)benzene-1,4-diol (R09737, EC 2.1.1.201). Catalysed by demethylmenaquinone methyltransferase / 2-methoxy-6-polyprenyl-1,4-benzoquinol methylase: RHAB15C_0000588.
3-Demethylubiquinol <=> Ubiquinol. S-Adenosyl-L-methionine + 3-Demethylubiquinol <=> S-Adenosyl-L-homocysteine + Ubiquinol (R12657, EC 2.1.1.64). Catalysed by 2-polyprenyl-6-hydroxyphenyl methylase / 3-demethylubiquinone-9 3-methyltransferase: RHAB15C_0001343.
D-Fructose 6-phosphate <=> D-Mannose 6-phosphate. D-Mannose 6-phosphate <=> D-Fructose 6-phosphate (R00772, EC 5.3.1.8). Catalysed by mannose-1-phosphate guanylyltransferase / mannose-6-phosphate isomerase: RHAB15C_0001306.
D-Mannose 1-phosphate <=> GDP-mannose. GTP + D-Mannose 1-phosphate <=> Diphosphate + GDP-mannose (R00885, EC 2.7.7.13). Catalysed by mannose-1-phosphate guanylyltransferase / mannose-6-phosphate isomerase: RHAB15C_0001306.
L-Methionine <=> S-Adenosyl-L-methionine. Orthophosphate + Diphosphate + S-Adenosyl-L-methionine <=> ATP + L-Methionine + H2O (R00177, EC 2.5.1.6). Catalysed by S-adenosylmethionine synthetase: RHAB15C_0000278.
L-Glutamine <=> Carbamoyl phosphate. 2 ATP + L-Glutamine + HCO3- + H2O <=> 2 ADP + Orthophosphate + L-Glutamate + Carbamoyl phosphate (R00575, EC 6.3.5.5). Catalysed by carbamoyl-phosphate synthase large subunit: RHAB15C_0001181; carbamoyl-phosphate synthase small subunit: RHAB15C_0001180.
L-Tyrosine <=> (S)-beta-Tyrosine (R11366, EC 5.4.3.6). Catalysed by MIO-dependent L-tyrosine 2,3-aminomutase: RHAB15C_0000911.
Phenylpyruvate <=> L-Phenylalanine. L-Phenylalanine + 2-Oxoglutarate <=> Phenylpyruvate + L-Glutamate (R00694, EC 2.6.1.57). Catalysed by aromatic-amino-acid transaminase: RHAB15C_0000038.
Prephenate <=> L-Arogenate. Oxaloacetate + L-Arogenate <=> L-Aspartate + Prephenate (R01731, EC 2.6.1.57). Catalysed by aromatic-amino-acid transaminase: RHAB15C_0000038.
trans,trans-Farnesyl diphosphate <=> di-trans,poly-cis-Undecaprenyl diphosphate. trans,trans-Farnesyl diphosphate + 8 Isopentenyl diphosphate <=> di-trans,poly-cis-Undecaprenyl diphosphate + 8 Diphosphate (R06447, EC 2.5.1.31). Catalysed by undecaprenyl diphosphate synthase: RHAB15C_0000147.
Acyl-carrier protein + Malonyl-CoA <=> Malonyl-[acyl-carrier protein]. Malonyl-CoA + Acyl-carrier protein <=> CoA + Malonyl-[acyl-carrier protein] (R01626, EC 2.3.1.39). Catalysed by [acyl-carrier-protein] S-malonyltransferase: RHAB15C_0000804.
Acetyl-CoA <=> Malonyl-CoA. ATP + Acetyl-CoA + HCO3- <=> ADP + Orthophosphate + Malonyl-CoA (R00742, EC 6.4.1.2). Catalysed by acetyl-CoA carboxylase, biotin carboxylase subunit: RHAB15C_0000923; acetyl-CoA carboxylase carboxyl transferase subunit alpha: RHAB15C_0000821; acetyl-CoA carboxylase carboxyl transferase subunit beta: RHAB15C_0000283; acetyl-CoA carboxylase biotin carboxyl carrier protein: RHAB15C_0000924.
Malonyl-CoA <=> Dodecanoyl-[acyl-carrier protein]. Malonyl-CoA + Acetyl-CoA <=> Dodecanoyl-[acyl-carrier protein] (R11671). Catalysed by 3-oxoacyl-[acyl-carrier protein] reductase: RHAB15C_0000803; enoyl-[acyl-carrier protein] reductase I: RHAB15C_0000557; [acyl-carrier-protein] S-malonyltransferase: RHAB15C_0000804.
Pyruvate <=> Phosphoenolpyruvate. ATP + Pyruvate <=> ADP + Phosphoenolpyruvate (R00200, EC 2.7.1.40). Catalysed by pyruvate kinase: RHAB15C_0000503.
Pyruvate <=> Acetyl-CoA. Pyruvate + CoA + NAD+ <=> Acetyl-CoA + CO2 + NADH + H+ (R00209, EC 1.2.1.104). Catalysed by pyruvate dehydrogenase E1 component subunit alpha: RHAB15C_0000814; pyruvate dehydrogenase E1 component subunit beta: RHAB15C_0000813; dihydrolipoyl dehydrogenase: RHAB15C_0000566, RHAB15C_0001259; pyruvate dehydrogenase E2 component (dihydrolipoyllysine-residue acetyltransferase): RHAB15C_0000812.
Oxaloacetate <=> Phosphoenolpyruvate. GTP + Oxaloacetate <=> GDP + Phosphoenolpyruvate + CO2 (R00431, EC 4.1.1.32). Catalysed by phosphoenolpyruvate carboxykinase (GTP): RHAB15C_0001081.
Oxaloacetate <=> Phosphoenolpyruvate. ITP + Oxaloacetate <=> IDP + Phosphoenolpyruvate + CO2 (R00726, EC 4.1.1.32). Catalysed by phosphoenolpyruvate carboxykinase (GTP): RHAB15C_0001081.
L-Tyrosine <=> 3-(4-Hydroxyphenyl)pyruvate. L-Tyrosine + 2-Oxoglutarate <=> 3-(4-Hydroxyphenyl)pyruvate + L-Glutamate (R00734, EC 2.6.1.57). Catalysed by aromatic-amino-acid transaminase: RHAB15C_0000038.
Dimethylallyl diphosphate <=> tRNA containing 6-isopentenyladenosine. Dimethylallyl diphosphate + tRNA adenine <=> Diphosphate + tRNA containing 6-isopentenyladenosine (R01122, EC 2.5.1.75). Catalysed by tRNA dimethylallyltransferase: RHAB15C_0000380.
Dimethylallyl diphosphate <=> 1-Hydroxy-2-methyl-2-butenyl 4-diphosphate. Dimethylallyl diphosphate + 2 Oxidized ferredoxin + H2O <=> 1-Hydroxy-2-methyl-2-butenyl 4-diphosphate + 2 Reduced ferredoxin + 2 H+ (R08210, EC 1.17.7.4). Catalysed by 4-hydroxy-3-methylbut-2-en-1-yl diphosphate reductase: RHAB15C_0000738.
L-Valine <=> 3-Methyl-2-oxobutanoic acid. L-Valine + H2O + NAD+ <=> 3-Methyl-2-oxobutanoic acid + Ammonia + NADH + H+ (R01434, EC 1.4.1.9). Catalysed by leucine dehydrogenase: RHAB15C_0000126.
L-Isoleucine <=> (S)-3-Methyl-2-oxopentanoic acid. L-Isoleucine + NAD+ + H2O <=> (S)-3-Methyl-2-oxopentanoic acid + Ammonia + NADH + H+ (R02196, EC 1.4.1.9). Catalysed by leucine dehydrogenase: RHAB15C_0000126.
2-Oxoglutarate <=> Succinyl-CoA. 2-Oxoglutarate + CoA + NAD+ <=> Succinyl-CoA + CO2 + NADH + H+ (R08549, EC 1.2.1.105). Catalysed by 2-oxoglutarate dehydrogenase E1 component: RHAB15C_0000568; dihydrolipoyl dehydrogenase: RHAB15C_0000566, RHAB15C_0001259; 2-oxoglutarate dehydrogenase E2 component (dihydrolipoamide succinyltransferase): RHAB15C_0000567, RHAB15C_0001129.
Uroporphyrinogen I <=> Coproporphyrinogen I. Uroporphyrinogen I <=> Coproporphyrinogen I + 4 CO2 (R04972, EC 4.1.1.37). Catalysed by uroporphyrinogen decarboxylase: RHAB15C_0000262.
Coproporphyrinogen III <=> Coproporphyrin III. Coproporphyrinogen III + 3 Oxygen <=> Coproporphyrin III + 3 Hydrogen peroxide (R04178, EC 1.3.3.15). Catalysed by protoporphyrinogen/coproporphyrinogen III oxidase: RHAB15C_0000264.
Heme <=> Heme O. Heme + H2O + trans,trans-Farnesyl diphosphate <=> Heme O + Diphosphate (R07411, EC 2.5.1.141). Catalysed by heme o synthase: RHAB15C_0000650.
3-Phospho-D-glycerate <=> 3-Phospho-D-glyceroyl phosphate. ATP + 3-Phospho-D-glycerate <=> ADP + 3-Phospho-D-glyceroyl phosphate (R01512, EC 2.7.2.3). Catalysed by phosphoglycerate kinase: RHAB15C_0000121.
2-Oxo-5-methylthiopentanoic acid <=> Homomethionine. 2-Oxo-5-methylthiopentanoic acid + L-Amino acid <=> Homomethionine + 2-Oxo acid (R08622, EC 2.6.1.-). Catalysed by branched-chain amino acid aminotransferase: RHAB15C_0001116.
2-Phospho-D-glycerate <=> Phosphoenolpyruvate. 2-Phospho-D-glycerate <=> Phosphoenolpyruvate + H2O (R00658, EC 4.2.1.11). Catalysed by enolase 1/2/3: RHAB15C_0001285.
2-Phospho-D-glycerate <=> 3-Phospho-D-glycerate (R01518, EC 5.4.2.11). Catalysed by 2,3-bisphosphoglycerate-dependent phosphoglycerate mutase: RHAB15C_0001160.
Ammonia <=> L-Glutamine. L-Glutamine + H2O <=> L-Glutamate + Ammonia (R00256, EC 6.3.5.5). Catalysed by carbamoyl-phosphate synthase large subunit: RHAB15C_0001181; carbamoyl-phosphate synthase small subunit: RHAB15C_0001180.
CDP-diacylglycerol <=> Phosphatidylserine. CDP-diacylglycerol + L-Serine <=> CMP + Phosphatidylserine (R01800, EC 2.7.8.8). Catalysed by CDP-diacylglycerol---serine O-phosphatidyltransferase: RHAB15C_0000413.
Phosphatidylserine <=> Phosphatidylethanolamine. Phosphatidylserine <=> Phosphatidylethanolamine + CO2 (R02055, EC 4.1.1.65). Catalysed by phosphatidylserine decarboxylase: RHAB15C_0001256.
Phosphatidate <=> CDP-diacylglycerol. CTP + Phosphatidate <=> Diphosphate + CDP-diacylglycerol (R01799, EC 2.7.7.41). Catalysed by phosphatidate cytidylyltransferase: RHAB15C_0000148.
Phosphatidate <=> 1-Acyl-sn-glycerol 3-phosphate. Phosphatidate + CoA <=> 1-Acyl-sn-glycerol 3-phosphate + Acyl-CoA (R02241, EC 2.3.1.51). Catalysed by 1-acyl-sn-glycerol-3-phosphate acyltransferase: RHAB15C_0000150.
ADP <=> ATP. ATP + NDP <=> ADP + Nucleoside triphosphate (R00331, EC 2.7.4.6). Catalysed by nucleoside-diphosphate kinase: RHAB15C_0001077.
L-Ornithine <=> Putrescine. L-Ornithine <=> Putrescine + CO2 (R00670, EC 4.1.1.17). Catalysed by ornithine decarboxylase: RHAB15C_0001316.
S-Adenosylmethioninamine + Putrescine <=> Spermidine. S-Adenosylmethioninamine + Putrescine <=> 5'-Methylthioadenosine + Spermidine (R01920, EC 2.5.1.16). Catalysed by spermidine synthase: RHAB15C_0000162.
sn-Glycerol 3-phosphate <=> Glycerone phosphate. sn-Glycerol 3-phosphate + NAD+ <=> Glycerone phosphate + NADH + H+ (R00842, EC 1.1.1.94). Catalysed by glycerol-3-phosphate dehydrogenase (NAD(P)+): RHAB15C_0001246.
sn-Glycerol 3-phosphate <=> Glycerone phosphate. sn-Glycerol 3-phosphate + NADP+ <=> Glycerone phosphate + NADPH + H+ (R00844, EC 1.1.1.94). Catalysed by glycerol-3-phosphate dehydrogenase (NAD(P)+): RHAB15C_0001246.
D-Ribulose 5-phosphate <=> D-Xylulose 5-phosphate (R01529, EC 5.1.3.1). Catalysed by ribulose-phosphate 3-epimerase: RHAB15C_0000928.
2-Polyprenyl-6-methoxy-1,4-benzoquinone <=> 2-Polyprenyl-3-methyl-6-methoxy-1,4-benzoquinone. 2-Polyprenyl-6-methoxy-1,4-benzoquinone + S-Adenosyl-L-methionine <=> 2-Polyprenyl-3-methyl-6-methoxy-1,4-benzoquinone + S-Adenosyl-L-homocysteine (R08774). Catalysed by demethylmenaquinone methyltransferase / 2-methoxy-6-polyprenyl-1,4-benzoquinol methylase: RHAB15C_0000588.
D-Fructose 1,6-bisphosphate <=> Glycerone phosphate + D-Glyceraldehyde 3-phosphate (R01068, EC 4.1.2.13). Catalysed by fructose-bisphosphate aldolase, class I: RHAB15C_0000721.
D-Glyceraldehyde 3-phosphate <=> Glycerone phosphate (R01015, EC 5.3.1.1). Catalysed by triosephosphate isomerase (TIM): RHAB15C_0000604.
D-Glyceraldehyde 3-phosphate <=> 3-Phospho-D-glyceroyl phosphate. D-Glyceraldehyde 3-phosphate + Orthophosphate + NAD+ <=> 3-Phospho-D-glyceroyl phosphate + NADH + H+ (R01061, EC 1.2.1.12). Catalysed by glyceraldehyde 3-phosphate dehydrogenase (phosphorylating): RHAB15C_0000199.
D-Glyceraldehyde 3-phosphate + D-Fructose 6-phosphate <=> D-Erythrose 4-phosphate + D-Xylulose 5-phosphate. D-Fructose 6-phosphate + D-Glyceraldehyde 3-phosphate <=> D-Erythrose 4-phosphate + D-Xylulose 5-phosphate (R01067, EC 2.2.1.1). Catalysed by transketolase: RHAB15C_0000261.
D-Glyceraldehyde 3-phosphate + Sedoheptulose 7-phosphate <=> D-Xylulose 5-phosphate + D-Ribose 5-phosphate. Sedoheptulose 7-phosphate + D-Glyceraldehyde 3-phosphate <=> D-Ribose 5-phosphate + D-Xylulose 5-phosphate (R01641, EC 2.2.1.1). Catalysed by transketolase: RHAB15C_0000261.
D-Ribose 5-phosphate <=> 5-Phospho-alpha-D-ribose 1-diphosphate. ATP + D-Ribose 5-phosphate <=> AMP + 5-Phospho-alpha-D-ribose 1-diphosphate (R01049, EC 2.7.6.1). Catalysed by ribose-phosphate pyrophosphokinase: RHAB15C_0000972.
D-Ribose 5-phosphate <=> D-Ribulose 5-phosphate (R01056, EC 5.3.1.6). Catalysed by ribose 5-phosphate isomerase A: RHAB15C_0000827.
D-Glyceraldehyde 3-phosphate + Sedoheptulose 7-phosphate <=> D-Erythrose 4-phosphate + D-Fructose 6-phosphate. Sedoheptulose 7-phosphate + D-Glyceraldehyde 3-phosphate <=> D-Erythrose 4-phosphate + D-Fructose 6-phosphate (R08575, EC 2.2.1.2). Catalysed by transaldolase: RHAB15C_0000465.
D-Fructose 6-phosphate <=> D-Fructose 1,6-bisphosphate. Diphosphate + D-Fructose 6-phosphate <=> Orthophosphate + D-Fructose 1,6-bisphosphate (R00764, EC 2.7.1.90). Catalysed by diphosphate-dependent phosphofructokinase: RHAB15C_0000707.
2-Oxoadipate <=> Glutaryl-CoA. 2-Oxoadipate + CoA + NAD+ <=> Glutaryl-CoA + CO2 + NADH + H+ (R01933, EC 1.2.1.-). Catalysed by dihydrolipoyl dehydrogenase: RHAB15C_0000566, RHAB15C_0001259; 2-oxoglutarate dehydrogenase E2 component (dihydrolipoamide succinyltransferase): RHAB15C_0000567, RHAB15C_0001129.
S-Adenosyl-L-methionine <=> S-Adenosylmethioninamine. S-Adenosyl-L-methionine + H+ <=> S-Adenosylmethioninamine + CO2 (R00178, EC 4.1.1.50). Catalysed by S-adenosylmethionine decarboxylase: RHAB15C_0000163.
L-Arginine <=> Urea + L-Ornithine. L-Arginine + H2O <=> L-Ornithine + Urea (R00551, EC 3.5.3.1). Catalysed by arginase: RHAB15C_0000330.
Isocitrate <=> Oxalosuccinate. Isocitrate + NADP+ <=> Oxalosuccinate + NADPH + H+ (R01899, EC 1.1.1.42). Catalysed by isocitrate dehydrogenase: RHAB15C_0001127.
Oxalosuccinate <=> 2-Oxoglutarate. Oxalosuccinate <=> 2-Oxoglutarate + CO2 (R00268, EC 1.1.1.42). Catalysed by isocitrate dehydrogenase: RHAB15C_0001127.
(S)-Malate <=> Fumarate. (S)-Malate <=> Fumarate + H2O (R01082, EC 4.2.1.2). Catalysed by fumarate hydratase, class II: RHAB15C_0000479.
D-Glucose 1-phosphate <=> alpha-D-Glucose 6-phosphate (R00959, EC 5.4.2.2). Catalysed by phosphoglucomutase: RHAB15C_0000361.
alpha-D-Glucose 6-phosphate <=> beta-D-Glucose 6-phosphate (R02739, EC 5.3.1.9). Catalysed by glucose-6-phosphate isomerase: RHAB15C_0000661.
beta-D-Glucose 6-phosphate <=> D-Glucono-1,5-lactone 6-phosphate. beta-D-Glucose 6-phosphate + NADP+ <=> D-Glucono-1,5-lactone 6-phosphate + NADPH + H+ (R02736, EC 1.1.1.363, 1.1.1.49). Catalysed by glucose-6-phosphate 1-dehydrogenase: RHAB15C_0000641.
D-Glucono-1,5-lactone 6-phosphate <=> 6-Phospho-D-gluconate. D-Glucono-1,5-lactone 6-phosphate + H2O <=> 6-Phospho-D-gluconate (R02035, EC 3.1.1.31). Catalysed by 6-phosphogluconolactonase: RHAB15C_0000639.
6-Phospho-D-gluconate <=> D-Ribulose 5-phosphate. 6-Phospho-D-gluconate + NADP+ <=> D-Ribulose 5-phosphate + CO2 + NADPH + H+ (R01528, EC 1.1.1.44). Catalysed by 6-phosphogluconate dehydrogenase: RHAB15C_0000311.
6-Phospho-D-gluconate <=> D-Ribulose 5-phosphate. 6-Phospho-D-gluconate + NAD+ <=> D-Ribulose 5-phosphate + CO2 + NADH + H+ (R10221, EC 1.1.1.343). Catalysed by 6-phosphogluconate dehydrogenase: RHAB15C_0000311.
beta-D-Glucose 6-phosphate <=> D-Glucono-1,5-lactone 6-phosphate. beta-D-Glucose 6-phosphate + NAD+ <=> D-Glucono-1,5-lactone 6-phosphate + NADH + H+ (R10907, EC 1.1.1.363). Catalysed by glucose-6-phosphate 1-dehydrogenase: RHAB15C_0000641.
alpha-D-Glucose 6-phosphate <=> beta-D-Fructose 6-phosphate (R02740, EC 5.3.1.9). Catalysed by glucose-6-phosphate isomerase: RHAB15C_0000661.
alpha-D-Glucose 6-phosphate <=> D-Fructose 6-phosphate (R13199, EC 5.3.1.9). Catalysed by glucose-6-phosphate isomerase: RHAB15C_0000661.
D-Glucose 1-phosphate <=> D-Glucose 6-phosphate (R08639, EC 5.4.2.2). Catalysed by phosphoglucomutase: RHAB15C_0000361.
D-Glucose 6-phosphate <=> D-Glucose. ATP + D-Glucose <=> ADP + D-Glucose 6-phosphate (R00299, EC 2.7.1.2). Catalysed by glucokinase: RHAB15C_0001338.
D-Glucose 6-phosphate <=> D-Fructose 6-phosphate (R00771, EC 5.3.1.9). Catalysed by glucose-6-phosphate isomerase: RHAB15C_0000661.
1D-myo-Inositol 3-phosphate <=> myo-Inositol. 1D-myo-Inositol 3-phosphate + H2O <=> myo-Inositol + Orthophosphate (R01187, EC 3.1.3.25). Catalysed by myo-inositol-1(or 4)-monophosphatase: RHAB15C_0000622.
Starch <=> D-Glucose 1-phosphate. Starch + Orthophosphate <=> Amylose + D-Glucose 1-phosphate (R02111, EC 2.4.1.1). Catalysed by glycogen phosphorylase: RHAB15C_0001169; 4-alpha-glucanotransferase: RHAB15C_0000944.
Succinate <=> Succinyl-CoA. ATP + Succinate + CoA <=> ADP + Orthophosphate + Succinyl-CoA (R00405, EC 6.2.1.5). Catalysed by succinyl-CoA synthetase alpha subunit: RHAB15C_0000401; succinyl-CoA synthetase beta subunit: RHAB15C_0000400.
Succinate <=> Fumarate. Quinone + Succinate <=> Hydroquinone + Fumarate (R02164, EC 1.3.5.1). Catalysed by succinate dehydrogenase flavoprotein subunit: RHAB15C_0000086; succinate dehydrogenase iron-sulfur subunit: RHAB15C_0000087; succinate dehydrogenase cytochrome b subunit: RHAB15C_0000085.
Fe-coproporphyrin III <=> Coproporphyrin III. Fe-coproporphyrin III + 2 H+ <=> Coproporphyrin III + Fe2+ (R11329, EC 4.99.1.9). Catalysed by protoporphyrin/coproporphyrin ferrochelatase: RHAB15C_0001167.
Aminofructose 6-phosphate <=> Iminoerythrose 4-phosphate. Aminofructose 6-phosphate + D-Ribose 5-phosphate <=> Iminoerythrose 4-phosphate + Sedoheptulose 7-phosphate (R06590, EC 2.2.1.1). Catalysed by transketolase: RHAB15C_0000261.
AMP <=> ADP. ATP + AMP <=> 2 ADP (R00127, EC 2.7.4.3). Catalysed by adenylate kinase: RHAB15C_0000909.
IMP <=> Xanthosine 5'-phosphate. IMP + NAD+ + H2O <=> Xanthosine 5'-phosphate + NADH + H+ (R01130, EC 1.1.1.205). Catalysed by IMP dehydrogenase: RHAB15C_0000673.
Xanthosine 5'-phosphate <=> Xanthine. Xanthosine 5'-phosphate + Diphosphate <=> Xanthine + 5-Phospho-alpha-D-ribose 1-diphosphate (R02142, EC 2.4.2.8). Catalysed by hypoxanthine phosphoribosyltransferase: RHAB15C_0000922.
Xanthosine 5'-phosphate <=> Xanthosine. Xanthosine 5'-phosphate + H2O <=> Xanthosine + Orthophosphate (R02719, EC 3.1.3.5). Catalysed by 5'/3'-nucleotidase: RHAB15C_0000918.
L-Leucine <=> 4-Methyl-2-oxopentanoate. L-Leucine + H2O + NAD+ <=> 4-Methyl-2-oxopentanoate + Ammonia + NADH + H+ (R01088, EC 1.4.1.9). Catalysed by leucine dehydrogenase: RHAB15C_0000126.
L-Leucine <=> 4-Methyl-2-oxopentanoate. L-Leucine + 2-Oxoglutarate <=> 4-Methyl-2-oxopentanoate + L-Glutamate (R01090, EC 2.6.1.42). Catalysed by branched-chain amino acid aminotransferase: RHAB15C_0001116.
beta-D-Glucose <=> beta-D-Glucose 6-phosphate. ATP + beta-D-Glucose <=> ADP + beta-D-Glucose 6-phosphate (R01600, EC 2.7.1.2). Catalysed by glucokinase: RHAB15C_0001338.
Apo-[acyl-carrier protein] <=> Acyl-carrier protein. CoA + Apo-[acyl-carrier protein] <=> Adenosine 3',5'-bisphosphate + Acyl-carrier protein (R01625, EC 2.7.8.7). Catalysed by holo-[acyl-carrier protein] synthase: RHAB15C_0000794.
alpha-D-Glucose <=> alpha-D-Glucose 6-phosphate. ATP + alpha-D-Glucose <=> ADP + alpha-D-Glucose 6-phosphate (R01786, EC 2.7.1.2). Catalysed by glucokinase: RHAB15C_0001338.
1-(5'-Phosphoribosyl)-5-amino-4-(N-succinocarboxamide)-imidazole <=> 1-(5'-Phosphoribosyl)-5-amino-4-imidazolecarboxamide. 1-(5'-Phosphoribosyl)-5-amino-4-(N-succinocarboxamide)-imidazole <=> Fumarate + 1-(5'-Phosphoribosyl)-5-amino-4-imidazolecarboxamide (R04559, EC 4.3.2.2). Catalysed by adenylosuccinate lyase: RHAB15C_0000013.
2-Octaprenyl-6-methoxy-1,4-benzoquinone <=> 2-Octaprenyl-3-methyl-6-methoxy-1,4-benzoquinone. 2-Octaprenyl-6-methoxy-1,4-benzoquinone + S-Adenosyl-L-methionine <=> 2-Octaprenyl-3-methyl-6-methoxy-1,4-benzoquinone + S-Adenosyl-L-homocysteine (R04990). Catalysed by demethylmenaquinone methyltransferase / 2-methoxy-6-polyprenyl-1,4-benzoquinol methylase: RHAB15C_0000588.
2-Octaprenyl-3-methyl-5-hydroxy-6-methoxy-1,4-benzoquinone <=> Ubiquinone-8. 2-Octaprenyl-3-methyl-5-hydroxy-6-methoxy-1,4-benzoquinone + S-Adenosyl-L-methionine <=> Ubiquinone-8 + S-Adenosyl-L-homocysteine (R05614, EC 2.1.1.64). Catalysed by 2-polyprenyl-6-hydroxyphenyl methylase / 3-demethylubiquinone-9 3-methyltransferase: RHAB15C_0001343.
(S)-3-Methyl-2-oxopentanoic acid + Enzyme N6-(lipoyl)lysine <=> [Dihydrolipoyllysine-residue (2-methylpropanoyl)transferase] S-(2-methylbutanoyl)dihydrolipoyllysine + CO2 (R04225, EC 1.2.4.4). Catalysed by 2-oxoisovalerate dehydrogenase E1 component: RHAB15C_0000341.
Enzyme N6-(dihydrolipoyl)lysine + NAD+ <=> Enzyme N6-(lipoyl)lysine + NADH + H+ (R07618, EC 1.8.1.4). Catalysed by dihydrolipoyl dehydrogenase: RHAB15C_0000566, RHAB15C_0001259.

## Other genes on the map
RHAB15C_0001009: Phosphate acyltransferase [K03621; EC 2.3.1.274]

## Modules complete in this genome
Shikimate pathway, phosphoenolpyruvate + erythrose-4P => chorismate (M00022)
Heme biosynthesis, plants and bacteria, glutamate => heme (M00121)
dTDP-L-Rha biosynthesis, Glc-1P => dTDP-L-Rha (M00793)

## Related pathways
Glycolysis / Gluconeogenesis; Citrate cycle (TCA cycle); Pentose phosphate pathway; Ascorbate and aldarate metabolism; Ubiquinone and other terpenoid-quinone biosynthesis; Arginine biosynthesis; Purine metabolism; Alanine, aspartate and glutamate metabolism; Glycine, serine and threonine metabolism; Monobactam biosynthesis; Cysteine and methionine metabolism; Valine, leucine and isoleucine degradation; Valine, leucine and isoleucine biosynthesis; Lysine biosynthesis; Phenylalanine, tyrosine and tryptophan biosynthesis; Starch and sucrose metabolism; Streptomycin biosynthesis; Polyketide sugar unit biosynthesis; Acarbose and validamycin biosynthesis; Glycerophospholipid metabolism; Glyoxylate and dicarboxylate metabolism; Pantothenate and CoA biosynthesis; Porphyrin metabolism; Terpenoid backbone biosynthesis; Biosynthesis of various plant secondary metabolites
